Reactions with no subsystem in an organism or community that the file does not name (part 1 of 2)
Subsystem of PlantCoreMetabolism v2.0.0 (ljs1002/A-role-for-fermentation-in-aerobic-conditions-as-revealed-by-computational-analysis), a genome-scale metabolic model of an organism or community that the file does not name. It holds 423 reactions.

1. H2O_xc
   H2O [peroxisome] ⇌ H2O [cytoplasm]

2. L-ASCORBATE-PEROXIDASE-RXN:L-ascorbate peroxidase, EC 1.11.1.11
   L-Ascorbate + HYDROGEN-PEROXIDE → L-DEHYDRO-ASCORBATE + 2 H2O  (mitochondrion)

3. Starch_biomass
   STARCH [plastid] → Starch [biomass]

4. AraCoreBiomass
   0.771152 FattyAcid + 0.140571 sSUCROSE + 0.29439 pGLU + 0.206566 pTHR + 0.165404 pTYR + 0.0787758 pHIS + 0.248709 pARG + 0.352527 Glycerol + 0.317162 sGLU + 0.364526 pSER + 0.00569181 sFUM + 0.45611 pALA + 0.206566 pGLY + 0.237379 pPHE + 0.348854 sGLN + 0.58 Mg + 5.24035 Cellulose + 0.312042 pVAL + 0.244231 pASN + 0.108684 pMET + 0.256442 pLYS + 0.066457 sSUC + 1.8 K + 0.455158 sALA + 0.429659 sMAL + 1.13494 Xylan + 0.263721 sCIT + 0.88 Ca + 0.29439 pGLN + 0.737378 Starch + 0.0963597 sGABA + 0.0936481 sASP + 0.359404 pLEU + 0.244231 pASP + 0.164931 pILE →  (biomass)

5. H_pc
   H+ [plastid] ⇌ H+ [cytoplasm]

6. H_mc
   H+ [cytoplasm] → H+ [mitochondrion]

7. 2-METHYL-3-HYDROXY-BUTYRYL-COA_mc
   2-METHYL-3-HYDROXY-BUTYRYL-COA (2_METHYL_3_HYDROXY_BUTYRYL_COA_m) ⇌ 2-METHYL-3-HYDROXY-BUTYRYL-COA (2_METHYL_3_HYDROXY_BUTYRYL_COA_c)  (mitochondrion)

8. 2-METHYL-3-HYDROXY-BUTYRYL-COA_xc
   2-METHYL-3-HYDROXY-BUTYRYL-COA (2_METHYL_3_HYDROXY_BUTYRYL_COA_x) ⇌ 2-METHYL-3-HYDROXY-BUTYRYL-COA (2_METHYL_3_HYDROXY_BUTYRYL_COA_c)  (mitochondrion)

9. 5_METHYL_THF_pc
   5-METHYL-THF [plastid] ⇌ 5-METHYL-THF [cytoplasm]

10. WATER_vc
   H2O [vacuole] ⇌ H2O [cytoplasm]

11. RXN-9652:3-oxoacyl-[acyl-carrier protein] synthase, EC 2.3.1.41
   H+ + Decanoyl_ACPs + MALONYL-COA → CARBON-DIOXIDE + 3 oxo dodecanoyl ACPs + CO-A  (plastid)

12. CO2_pc
   CARBON-DIOXIDE [plastid] ⇌ CARBON-DIOXIDE [cytoplasm]

13. CO2_xc
   CARBON-DIOXIDE [peroxisome] ⇌ CARBON-DIOXIDE [cytoplasm]

14. CO2_ec
   CARBON-DIOXIDE [extracellular] ⇌ CARBON-DIOXIDE [cytoplasm]

15. CO2_mc
   CARBON-DIOXIDE [mitochondrion] ⇌ CARBON-DIOXIDE [cytoplasm]

16. RXN-9623:
   3.45 H+ + 0.9 ATP + 0.1 aATP + Fatty-Acids + CO-A → AMP + 0.45 bPPI + 0.55 PPi + Long-Chain-Acyl-CoAs  (plastid)

17. INORGPYROPHOSPHAT-RXN:Inorganic pyrophosphatase, EC 3.6.1.1
   H2O + 0.55 PPi + 0.45 bPPI → 0.55 H+ + 2 Pi  (plastid)

18. plastidic HS diffusion
   H2S [plastid] + 0.15 H+ [cytoplasm] ⇌ 0.15 bHS [cytoplasm] + 0.85 H2S [cytoplasm]

19. Nitrate_ec
   Nitrate [extracellular] + 2 H+ [extracellular] → Nitrate [cytoplasm] + 2 H+ [cytoplasm]

20. NITRATE_PROTON_rev_vc
   H+ [vacuole] + 2 Nitrate [cytoplasm] → 2 Nitrate [vacuole] + H+ [cytoplasm]

21. NITRATE_vc
   Nitrate [vacuole] → Nitrate [cytoplasm]

22. RXN0-2301:NIL, EC 1.3.99.10
   UBIQUINONE [mitochondrion innermembrane interacting with cristal space] + ISOVALERYL-COA [mitochondrion] → UBIQUINOL [mitochondrion innermembrane interacting with cristal space] + 3-METHYL-CROTONYL-COA [mitochondrion]

23. GLT_xc
   L-Glutamate [peroxisome] ⇌ L-Glutamate [cytoplasm]

24. sGLU_biomass
   L-Glutamate [cytoplasm] → sGLU [biomass]

25. PRO_GLU_mc
   L-Proline [mitochondrion] + L-Glutamate [cytoplasm] ⇌ L-Proline [cytoplasm] + L-Glutamate [mitochondrion]

26. L_ASPARTATE_GLU_mc
   L-Glutamate [cytoplasm] + L-ASPARTATE [mitochondrion] ⇌ L-Glutamate [mitochondrion] + L-ASPARTATE [cytoplasm]

27. CYSTEINE-AMINOTRANSFERASE-RXN
   2-KETOGLUTARATE + 0.08 CYS + 0.08 H+ + 0.92 L-Cysteine ⇌ 3-MERCAPTO-PYRUVATE + L-Glutamate  (mitochondrion)

28. MercaptoPyruvateSulfurtransferase_m
   0.02 H+ + GSH + 3-MERCAPTO-PYRUVATE → 0.05 CPD-11281 + Pyruvate + 0.03 CPD-11281 + 0.92 CPD-11281  (mitochondrion)

29. RXN-13161
   0.03 CPD-11281 + 0.05 CPD-11281 + 0.92 CPD-11281 + OXYGEN-MOLECULE + H2O → GSH + 0.83 Sulfite + 0.17 aSO3 + 1.85 H+  (mitochondrion)

30. PYRUVATE_PROTON_mc
   Pyruvate [mitochondrion] + H+ [mitochondrion] ⇌ H+ [cytoplasm] + Pyruvate [cytoplasm]

31. PYRUVATE_pc
   Pyruvate [plastid] ⇌ Pyruvate [cytoplasm]

32. GLN_GLU_mc
   L-Glutamine [mitochondrion] + L-Glutamate [cytoplasm] ⇌ L-Glutamine [cytoplasm] + L-Glutamate [mitochondrion]

33. Phloem output
   0.0060198 L-ASPARTATE [cytoplasm] + 0.0124356 L-Glutamate [cytoplasm] + 0.732673 sSUCROSE [biomass] + 0.00041867 L-Tryptophan [cytoplasm] + 0.00388119 L-ALPHA-ALANINE [cytoplasm] + 0.00174257 L-Isoleucine [cytoplasm] + 0.00277228 L-Valine [cytoplasm] + 0.0240792 L-Glutamine [cytoplasm] + 0.0693069 beta-D-Glucose [cytoplasm] + 0.00150495 L-Asparagine [cytoplasm] + 0.00041867 L-Cysteine [cytoplasm] + 0.0792079 FRU [cytoplasm] + 0.00041867 L-Histidine [cytoplasm] + 0.000712871 Glycine [cytoplasm] + 0.00205941 L-Leucine [cytoplasm] + 0.00570297 L-Phenylalanine [cytoplasm] + 0.00689109 L-Threonine [cytoplasm] + 0.0039604 L-Serine [cytoplasm] + 0.00229703 4-AMINO-BUTYRATE [cytoplasm] + 0.00041867 L-Tyrosine [cytoplasm] + 0.00041867 L-Arginine [cytoplasm] + 0.00041867 L-Methionine [cytoplasm] + 0.960396 H+ [extracellular] + 0.00041867 L-Proline [cytoplasm] + 0.00221782 L-Lysine [cytoplasm] → 0.960396 H+ [cytoplasm]

34. GLN_GLU_pc
   L-Glutamate [cytoplasm] + L-Glutamine [plastid] ⇌ L-Glutamine [cytoplasm] + L-Glutamate [plastid]

35. sGLN_biomass
   L-Glutamine [cytoplasm] → sGLN [biomass]

36. GLN_PROTON_vc
   H+ [vacuole] + L-Glutamine [cytoplasm] → L-Glutamine [vacuole] + H+ [cytoplasm]

37. GLN_PROTON_rev_vc
   H+ [vacuole] + L-Glutamine [vacuole] → L-Glutamine [cytoplasm] + H+ [cytoplasm]

38. GLT_MAL_pc
   L-Malate [cytoplasm] + L-Glutamate [plastid] ⇌ L-Glutamate [cytoplasm] + L-Malate [plastid]

39. GLT_PROTON_vc
   L-Glutamate [cytoplasm] + H+ [vacuole] → L-Glutamate [vacuole] + H+ [cytoplasm]

40. GLT_PROTON_rev_vc
   L-Glutamate [vacuole] + H+ [vacuole] → L-Glutamate [cytoplasm] + H+ [cytoplasm]

41. OAA_MAL_pc
   L-Malate [cytoplasm] + OXALACETIC_ACID [plastid] ⇌ L-Malate [plastid] + OXALACETIC_ACID [cytoplasm]

42. 2KG_MAL_pc
   L-Malate [cytoplasm] + 2-KETOGLUTARATE [plastid] ⇌ 2-KETOGLUTARATE [cytoplasm] + L-Malate [plastid]

43. 2KG_OAA_mc
   OXALACETIC_ACID [cytoplasm] + 2-KETOGLUTARATE [mitochondrion] ⇌ 2-KETOGLUTARATE [cytoplasm] + OXALACETIC_ACID [mitochondrion]

44. 1.5.1.8-RXN
   NADPH + L-Lysine + H+ + 2-KETOGLUTARATE → Saccharopine + NADP + H2O  (cytoplasm)

45. 1.5.1.9-RXN
   Saccharopine + NAD + H2O → L-Glutamate + NADH + H+ + Allysine  (cytoplasm)

46. 2KG_SUC_mc
   2-KETOGLUTARATE [mitochondrion] + Succinate [cytoplasm] ⇌ Succinate [mitochondrion] + 2-KETOGLUTARATE [cytoplasm]

47. 2KG_ISOCITRATE_mc
   2-KETOGLUTARATE [mitochondrion] + H+ [cytoplasm] + THREO-DS-ISO-CITRATE [cytoplasm] ⇌ H+ [mitochondrion] + THREO-DS-ISO-CITRATE [mitochondrion] + 2-KETOGLUTARATE [cytoplasm]

48. 2KG_CIT_mc
   2-KETOGLUTARATE [mitochondrion] + H+ [cytoplasm] + Citrate [cytoplasm] ⇌ H+ [mitochondrion] + 2-KETOGLUTARATE [cytoplasm] + Citrate [mitochondrion]

49. 2KG_MAL_mc
   L-Malate [cytoplasm] + 2-KETOGLUTARATE [mitochondrion] ⇌ 2-KETOGLUTARATE [cytoplasm] + L-Malate [mitochondrion]

50. 2KG_ACONITATE_mc
   2-KETOGLUTARATE [mitochondrion] + H+ [cytoplasm] + CIS-ACONITATE [cytoplasm] ⇌ H+ [mitochondrion] + 2-KETOGLUTARATE [cytoplasm] + CIS-ACONITATE [mitochondrion]

51. 2_KETOGLUTARATE_xc
   2-KETOGLUTARATE [peroxisome] ⇌ 2-KETOGLUTARATE [cytoplasm]

52. OAA_ACONITATE_mc
   CIS-ACONITATE [cytoplasm] + H+ [cytoplasm] + OXALACETIC_ACID [mitochondrion] ⇌ OXALACETIC_ACID [cytoplasm] + CIS-ACONITATE [mitochondrion] + H+ [mitochondrion]

53. CIT_ACONITATE_mc
   CIS-ACONITATE [cytoplasm] + Citrate [mitochondrion] ⇌ Citrate [cytoplasm] + CIS-ACONITATE [mitochondrion]

54. MAL_ACONITATE_mc
   L-Malate [mitochondrion] + H+ [cytoplasm] + CIS-ACONITATE [cytoplasm] ⇌ L-Malate [cytoplasm] + H+ [mitochondrion] + CIS-ACONITATE [mitochondrion]

55. SUC_ACONITATE_mc
   CIS-ACONITATE [cytoplasm] + H+ [cytoplasm] + Succinate [mitochondrion] ⇌ H+ [mitochondrion] + Succinate [cytoplasm] + CIS-ACONITATE [mitochondrion]

56. ISOCITRATE_ACONITATE_mc
   THREO-DS-ISO-CITRATE [mitochondrion] + CIS-ACONITATE [cytoplasm] ⇌ THREO-DS-ISO-CITRATE [cytoplasm] + CIS-ACONITATE [mitochondrion]

57. OAA_ISOCITRATE_mc
   THREO-DS-ISO-CITRATE [cytoplasm] + H+ [cytoplasm] + OXALACETIC_ACID [mitochondrion] ⇌ OXALACETIC_ACID [cytoplasm] + THREO-DS-ISO-CITRATE [mitochondrion] + H+ [mitochondrion]

58. OAA_Pi_mc
   0.3 aPi [cytoplasm] + OXALACETIC_ACID [mitochondrion] + 0.7 Pi [cytoplasm] ⇌ OXALACETIC_ACID [cytoplasm] + 0.3 H+ [cytoplasm] + Pi [mitochondrion]

59. OAA_CIT_mc
   H+ [cytoplasm] + Citrate [cytoplasm] + OXALACETIC_ACID [mitochondrion] ⇌ H+ [mitochondrion] + Citrate [mitochondrion] + OXALACETIC_ACID [cytoplasm]

60. CIT_ISOCITRATE_mc
   Citrate [mitochondrion] + THREO-DS-ISO-CITRATE [cytoplasm] ⇌ Citrate [cytoplasm] + THREO-DS-ISO-CITRATE [mitochondrion]

61. sCIT_biomass
   Citrate [cytoplasm] → sCIT [biomass]

62. CIT_PROTON_vc
   0.5 H+ [vacuole] + Citrate [cytoplasm] → 0.5 aCIT [vacuole] + 0.5 Citrate [vacuole]

63. MAL CIT reverse vc
   0.5 aCIT [vacuole] + L-Malate [cytoplasm] + 0.5 Citrate [vacuole] + 0.3 H+ [vacuole] → 0.3 aMAL [vacuole] + 0.5 H+ [cytoplasm] + Citrate [cytoplasm] + 0.7 L-Malate [vacuole]

64. CIT_xc
   Citrate [peroxisome] ⇌ Citrate [cytoplasm]

65. MAL_CIT_vc
   Citrate [cytoplasm] + 0.3 aMAL [vacuole] + 0.7 L-Malate [vacuole] + 0.5 H+ [vacuole] → L-Malate [cytoplasm] + 0.5 aCIT [vacuole] + 0.3 H+ [cytoplasm] + 0.5 Citrate [vacuole]

66. CIT_PROTON_rev_vc
   0.5 aCIT [vacuole] + 0.5 Citrate [vacuole] + 2.5 H+ [vacuole] → Citrate [cytoplasm] + 3 H+ [cytoplasm]

67. SUC_CIT_mc
   Citrate [cytoplasm] + H+ [cytoplasm] + Succinate [mitochondrion] ⇌ H+ [mitochondrion] + Succinate [cytoplasm] + Citrate [mitochondrion]

68. MAL_CIT_mc
   Citrate [cytoplasm] + L-Malate [mitochondrion] + H+ [cytoplasm] ⇌ L-Malate [cytoplasm] + H+ [mitochondrion] + Citrate [mitochondrion]

69. MAL_Pi_mc
   L-Malate [mitochondrion] + 0.7 Pi [cytoplasm] + 0.3 aPi [cytoplasm] ⇌ L-Malate [cytoplasm] + 0.3 H+ [cytoplasm] + Pi [mitochondrion]

70. MAL_ISOCITRATE_mc
   H+ [cytoplasm] + THREO-DS-ISO-CITRATE [cytoplasm] + L-Malate [mitochondrion] ⇌ L-Malate [cytoplasm] + H+ [mitochondrion] + THREO-DS-ISO-CITRATE [mitochondrion]

71. sMAL_biomass
   L-Malate [cytoplasm] → sMAL [biomass]

72. MAL_SUC_mc
   L-Malate [mitochondrion] + Succinate [cytoplasm] ⇌ L-Malate [cytoplasm] + Succinate [mitochondrion]

73. OAA_MAL_mc
   L-Malate [cytoplasm] + OXALACETIC_ACID [mitochondrion] ⇌ L-Malate [mitochondrion] + OXALACETIC_ACID [cytoplasm]

74. MAL_SO4_mc
   L-Malate [mitochondrion] + Sulfate [cytoplasm] ⇌ L-Malate [cytoplasm] + Sulfate [mitochondrion]

75. MAL_xc
   L-Malate [peroxisome] ⇌ L-Malate [cytoplasm]

76. MAL_PROTON_vc
   L-Malate [cytoplasm] + 0.3 H+ [vacuole] → 0.3 aMAL [vacuole] + 0.7 L-Malate [vacuole]

77. MAL_PROTON_rev_vc
   0.3 aMAL [vacuole] + 0.7 L-Malate [vacuole] + 1.7 H+ [vacuole] → L-Malate [cytoplasm] + 2 H+ [cytoplasm]

78. SUC_SO4_mc
   Succinate [mitochondrion] + Sulfate [cytoplasm] ⇌ Succinate [cytoplasm] + Sulfate [mitochondrion]

79. OAA_SUC_mc
   Succinate [cytoplasm] + OXALACETIC_ACID [mitochondrion] ⇌ OXALACETIC_ACID [cytoplasm] + Succinate [mitochondrion]

80. OAA_SO4_mc
   Sulfate [cytoplasm] + OXALACETIC_ACID [mitochondrion] ⇌ Sulfate [mitochondrion] + OXALACETIC_ACID [cytoplasm]

81. OAA_xc
   OXALACETIC_ACID [peroxisome] ⇌ OXALACETIC_ACID [cytoplasm]

82. SUC_ISOCITRATE_mc
   H+ [cytoplasm] + THREO-DS-ISO-CITRATE [cytoplasm] + Succinate [mitochondrion] ⇌ H+ [mitochondrion] + THREO-DS-ISO-CITRATE [mitochondrion] + Succinate [cytoplasm]

83. SUC_xc
   Succinate [peroxisome] ⇌ Succinate [cytoplasm]

84. SUC_Pi_mc
   0.3 aPi [cytoplasm] + 0.7 Pi [cytoplasm] + Succinate [mitochondrion] ⇌ 0.3 H+ [cytoplasm] + Pi [mitochondrion] + Succinate [cytoplasm]

85. SUC_FUM_mc
   Fumarate [cytoplasm] + Succinate [mitochondrion] ⇌ Succinate [cytoplasm] + Fumarate [mitochondrion]

86. sSUC_biomass
   Succinate [cytoplasm] → sSUC [biomass]

87. THREO_DS_ISO_CITRATE_xc
   THREO-DS-ISO-CITRATE [peroxisome] ⇌ THREO-DS-ISO-CITRATE [cytoplasm]

88. L_ASPARTATE_xc
   L-ASPARTATE [peroxisome] ⇌ L-ASPARTATE [cytoplasm]

89. sASP_biomass
   L-ASPARTATE [cytoplasm] → sASP [biomass]

90. L_ASPARTATE_pc
   L-ASPARTATE [plastid] ⇌ L-ASPARTATE [cytoplasm]

91. L_ASPARTATE_PROTON_vc
   H+ [vacuole] + L-ASPARTATE [cytoplasm] → L-ASPARTATE [vacuole] + H+ [cytoplasm]

92. L_ASPARTATE_PROTON_rev_vc
   L-ASPARTATE [vacuole] + H+ [vacuole] → L-ASPARTATE [cytoplasm] + H+ [cytoplasm]

93. PRO_PROTON_vc
   L-Proline [cytoplasm] + H+ [vacuole] → L-Proline [vacuole] + H+ [cytoplasm]

94. PRO_PROTON_rev_vc
   L-Proline [vacuole] + H+ [vacuole] → L-Proline [cytoplasm] + H+ [cytoplasm]

95. PRO_mc
   L-Proline [mitochondrion] ⇌ L-Proline [cytoplasm]

96. sPRO_biomass
   L-Proline [cytoplasm] → sPRO [biomass]

97. 2K-ADIPATE_mc
   2K-ADIPATE [mitochondrion] ⇌ 2K-ADIPATE [cytoplasm]

98. MALTODEXGLUCOSID-RXN:NIL, EC 3.2.1.20
   STARCH + H2O → beta-D-Glucose  (plastid)

99. GLC_pc
   beta-D-Glucose [plastid] ⇌ beta-D-Glucose [cytoplasm]

100. MALTODEG-RXN:NIL
   MALTOSE ⇌ Heteroglycans + beta-D-Glucose  (cytoplasm)

101. GLC_PROTON_rev_vc
   beta-D-Glucose [cytoplasm] + H+ [vacuole] → beta-D-Glucose [vacuole] + H+ [cytoplasm]

102. GLC_vc
   beta-D-Glucose [vacuole] → beta-D-Glucose [cytoplasm]

103. RXN0-5184:Phosphorylase, EC 2.4.1.1
   Heteroglycans + 0.3 aPi + 0.7 Pi ⇌ 0.3 H+ + GLC-1-P  (cytoplasm)

104. GLUTARYL-COA-DEHYDROG-RXN
   UBIQUINONE [mitochondrion innermembrane interacting with cristal space] + GLUTARYL-COA [mitochondrion] → GLUTACONYL-COA [mitochondrion] + UBIQUINOL [mitochondrion innermembrane interacting with cristal space]

105. GLUTACONYL_COA_mc
   CO-A [cytoplasm] + GLUTACONYL-COA [mitochondrion] ⇌ GLUTACONYL-COA [cytoplasm] + CO-A [mitochondrion]

106. 1.2.1.25-RXN
   CO-A + NAD + 2-KETO-ISOVALERATE → ISOBUTYRYL-COA + NADH + CARBON-DIOXIDE  (mitochondrion)

107. ISOBUTYRYL-COA_mc
   ISOBUTYRYL-COA [mitochondrion] ⇌ ISOBUTYRYL-COA [cytoplasm]

108. ISOBUTYRYL-COA_xc
   ISOBUTYRYL-COA [peroxisome] ⇌ ISOBUTYRYL-COA [cytoplasm]

109. RXN-11213
   CO-A + CH3-MALONATE-S-ALD + H2O + NAD → H2CO3 + PROPIONYL-COA + NADH + H+  (mitochondrion)

110. PROPIONYL-COA_mc
   PROPIONYL-COA [mitochondrion] ⇌ PROPIONYL-COA [cytoplasm]

111. PROPIONYL-COA_xc
   PROPIONYL-COA [peroxisome] ⇌ PROPIONYL-COA [cytoplasm]

112. RXN-9958
   CO-A + NAD + MALONATE-S-ALD → ACETYL-COA + CARBON-DIOXIDE + NADH  (mitochondrion)

113. GLUTACONYL_COA_xc
   CO-A [cytoplasm] + GLUTACONYL-COA [peroxisome] ⇌ GLUTACONYL-COA [cytoplasm] + CO-A [peroxisome]

114. Beta-Oxidation
   7 H2O + 8 CO-A + 0.35 aATP + Palmitate + 7 OXYGEN-MOLECULE + 7 NAD + 0.65 ATP → 0.65 PPi + 0.35 aPPI + 7 NADH + AMP + 7 HYDROGEN-PEROXIDE + 8 ACETYL-COA + 7 H+  (peroxisome)

115. INORGPYROPHOSPHAT-RXN:Inorganic pyrophosphatase, EC 3.6.1.1
   H2O + 0.35 aPPI + 0.65 PPi → 0.75 H+ + 1.4 Pi + 0.6 aPi  (peroxisome)

116. Pi_xc
   0.7 Pi [peroxisome] + 0.3 aPi [peroxisome] + 0.3 H+ [cytoplasm] ⇌ 0.3 aPi [cytoplasm] + 0.7 Pi [cytoplasm] + 0.3 H+ [peroxisome]

117. DHAP_Pi_pc
   DIHYDROXY-ACETONE-PHOSPHATE [plastid] + 0.3 aPi [cytoplasm] + 0.7 Pi [cytoplasm] ⇌ 0.3 H+ [cytoplasm] + DIHYDROXY-ACETONE-PHOSPHATE [cytoplasm] + Pi [plastid]

118. DHAP_3PGA_pc
   DIHYDROXY-ACETONE-PHOSPHATE [plastid] + 3-Phosphoglycerate [cytoplasm] ⇌ 3-Phosphoglycerate [plastid] + DIHYDROXY-ACETONE-PHOSPHATE [cytoplasm]

119. GAP_3PGA_pc
   3-Phosphoglycerate [cytoplasm] + Glyceraldehyde3-phosphate [plastid] ⇌ Glyceraldehyde3-phosphate [cytoplasm] + 3-Phosphoglycerate [plastid]

120. 3PGA_Pi_pc
   3-Phosphoglycerate [plastid] + 0.3 aPi [cytoplasm] + 0.7 Pi [cytoplasm] ⇌ 0.3 H+ [cytoplasm] + Pi [plastid] + 3-Phosphoglycerate [cytoplasm]

121. GAP_Pi_pc
   0.3 aPi [cytoplasm] + Glyceraldehyde3-phosphate [plastid] + 0.7 Pi [cytoplasm] ⇌ Glyceraldehyde3-phosphate [cytoplasm] + 0.3 H+ [cytoplasm] + Pi [plastid]

122. MANNPGUANYLTRANGDP_RXN_c
   0.3 aPi + GDP-MANNOSE + 0.7 Pi → MANNOSE-1P + 0.5 aGDP + 0.8 H+ + 0.5 GDP  (cytoplasm)

123. ATP_ADP_Pi_pc
   0.1 H+ [plastid] + 0.5 ADP [cytoplasm] + 0.1 aATP [plastid] + 0.7 Pi [cytoplasm] + 0.3 aPi [cytoplasm] + 0.9 ATP [plastid] + 0.5 aADP [cytoplasm] ⇌ 0.35 aATP [cytoplasm] + 0.2 aADP [plastid] + 0.45 H+ [cytoplasm] + 0.8 ADP [plastid] + 0.65 ATP [cytoplasm] + Pi [plastid]

124. ADP_pc
   0.2 aADP [plastid] + 0.5 H+ [cytoplasm] + 0.8 ADP [plastid] ⇌ 0.5 ADP [cytoplasm] + 0.2 H+ [plastid] + 0.5 aADP [cytoplasm]

125. ATP_ADP_mc
   0.1 aATP [mitochondrion] + 0.1 H+ [mitochondrion] + 0.5 ADP [cytoplasm] + 0.9 ATP [mitochondrion] + 0.5 aADP [cytoplasm] ⇌ 0.65 ATP [cytoplasm] + 0.15 H+ [cytoplasm] + 0.2 aADP [mitochondrion] + 0.8 ADP [mitochondrion] + 0.35 aATP [cytoplasm]

126. Mitochondrial_ATP_Synthase_m
   0.6 aADP [mitochondrion] + 2.4 ADP [mitochondrion] + 10 H+ [mitochondrial intermembrane space] + 3 Pi [mitochondrion] → 7.3 H+ [mitochondrion] + 0.3 aATP [mitochondrion] + 3 H2O [mitochondrion] + 2.7 ATP [mitochondrion]

127. RXN-11832
   0.31 H+ + 0.1 aATP + CMP + 0.9 ATP → 0.21 CDP + 0.79 CDP + 0.2 aADP + 0.8 ADP  (mitochondrion)

128. ATP_AMP_mc
   0.9 ATP [mitochondrion] + 0.35 H+ [cytoplasm] + 0.1 aATP [mitochondrion] + AMP [cytoplasm] ⇌ 0.65 ATP [cytoplasm] + 0.1 H+ [mitochondrion] + 0.35 aATP [cytoplasm] + AMP [mitochondrion]

129. ATP_pc
   0.1 aATP [plastid] + 0.35 H+ [cytoplasm] + 0.9 ATP [plastid] ⇌ 0.35 aATP [cytoplasm] + 0.65 ATP [cytoplasm] + 0.1 H+ [plastid]

130. PROTONATP_rev_vc
   1.45 H+ [cytoplasm] + H2O [cytoplasm] + 0.35 aATP [cytoplasm] + 0.65 ATP [cytoplasm] → 2 H+ [vacuole] + 0.5 ADP [cytoplasm] + 0.3 aPi [cytoplasm] + 0.7 Pi [cytoplasm] + 0.5 aADP [cytoplasm]

131. Pi_PROTON_mc
   H+ [mitochondrion] + Pi [mitochondrion] ⇌ 0.7 H+ [cytoplasm] + 0.3 aPi [cytoplasm] + 0.7 Pi [cytoplasm]

132. X5P_Pi_pc
   0.3 aPi [cytoplasm] + XYLULOSE-5-PHOSPHATE [plastid] + 0.7 Pi [cytoplasm] ⇌ XYLULOSE-5-PHOSPHATE [cytoplasm] + 0.3 H+ [cytoplasm] + Pi [plastid]

133. PEP_Pi_pc
   PHOSPHO-ENOL-PYRUVATE [plastid] + 0.3 aPi [cytoplasm] + 0.7 Pi [cytoplasm] ⇌ 0.3 H+ [cytoplasm] + Pi [plastid] + PHOSPHO-ENOL-PYRUVATE [cytoplasm]

134. G6P_Pi_pc
   0.3 aPi [cytoplasm] + 0.7 Pi [cytoplasm] + GLC-6-P [plastid] ⇌ GLC-6-P [cytoplasm] + 0.3 H+ [cytoplasm] + Pi [plastid]

135. RXN-12486
   0.3 aPi + 0.7 Pi + GDP-D-GLUCOSE → 0.5 aGDP + 0.8 H+ + 0.5 GDP + GLC-1-P  (cytoplasm)

136. FattyAcid_biomass
   0.65 ATP [cytoplasm] + 0.35 aATP [cytoplasm] + Palmitate [cytoplasm] + H2O [cytoplasm] → FattyAcid [biomass] + AMP [cytoplasm] + 0.65 PPi [cytoplasm] + 0.35 aPPI [cytoplasm]

137. INORGPYROPHOSPHAT-RXN:Inorganic pyrophosphatase, EC 3.6.1.1
   0.65 PPi + H2O + 0.35 aPPI → 0.75 H+ + 0.6 aPi + 1.4 Pi  (cytoplasm)

138. PROTON_PPi_rev_vc
   H2O [cytoplasm] + 0.25 H+ [cytoplasm] + 0.35 aPPI [cytoplasm] + 0.65 PPi [cytoplasm] → H+ [vacuole] + 0.6 aPi [cytoplasm] + 1.4 Pi [cytoplasm]

139. HEXOKINASE-RXN MANNOSE c
   0.35 aATP + MANNOSE + 0.65 ATP → MANNOSE-6P + 0.5 ADP + 0.85 H+ + 0.5 aADP  (cytoplasm)

140. MANNOSE-6-PHOSPHATE-6-REDUCTASE-RXN_c
   MANNOSE-6P + NADPH + 3 H+ → NADP + MANNITOL_1P  (cytoplasm)

141. MANNITOL-1-PHOSPHATASE-RXN_c
   H2O + MANNITOL_1P → D-Mannitol + 1.7 H+ + 0.3 aPi + 0.7 Pi  (cytoplasm)

142. 1.1.1.255-RXN_c
   NAD + D-Mannitol → NADH + H+ + MANNOSE  (cytoplasm)

143. DTMPKI-RXN:Thymidylate kinase, EC 2.7.4.9
   0.65 ATP + 0.35 aATP + 0.66 H+ + dTMP → 0.49 dTDP + 0.5 ADP + 0.51 dTDP + 0.5 aADP  (cytoplasm)

144. DTDPKIN-RXN:NIL, EC 2.7.4.6
   0.49 dTDP + 0.65 ATP + 0.35 aATP + 0.15 H+ + 0.51 dTDP → 0.5 ADP + 0.49 dTTP + 0.5 aADP + 0.51 dTTP  (cytoplasm)

145. Protein_Processing_c
   0.1989 ATP + 0.306 H2O + 0.1071 aATP → 0.153 ADP + 0.1683 H+ + 0.0918 aPi + Protein processing cost + 0.2142 Pi + 0.153 aADP  (cytoplasm)

146. pTHR_biomass
   H2O [cytoplasm] + Protein polymerisation cost [cytoplasm] + Protein processing cost [cytoplasm] + Protein translocation cost [cytoplasm] + Charged THR tRNAs [cytoplasm] → THR_tRNAs [cytoplasm] + pTHR [biomass] + 2 H+ [cytoplasm]

147. Biomass_tx
   0.207132 pTYR + 0.145426 pILE + 0.226147 pGLU + 1.8 K + 0.236522 pTHR + 0.167373 pHIS + 0.198098 pPHE + 0.232604 pALA + 0.33684 pSER + 0.00534007 pLEU + 0.58 Mg + 0.341537 pLYS + 0.158572 pVAL + 0.142032 pMET + 0.88 Ca + 0.144716 pASN + 0.132549 pGLN + 0.177173 pARG + 0.385554 pASP + 0.230941 pGLY →  (biomass)

148. pGLU_biomass
   H2O [cytoplasm] + Protein polymerisation cost [cytoplasm] + Protein processing cost [cytoplasm] + Protein translocation cost [cytoplasm] + Charged GLT tRNAs [cytoplasm] → 2 H+ [cytoplasm] + pGLU [biomass] + GLT_tRNAs [cytoplasm]

149. pILE_biomass
   Protein polymerisation cost [cytoplasm] + Protein processing cost [cytoplasm] + Protein translocation cost [cytoplasm] + Charged ILE tRNAs [cytoplasm] + H2O [cytoplasm] → pILE [biomass] + 2 H+ [cytoplasm] + ILE_tRNAs [cytoplasm]

150. pASP_biomass
   H2O [cytoplasm] + Protein translocation cost [cytoplasm] + Protein polymerisation cost [cytoplasm] + Protein processing cost [cytoplasm] + Charged ASP tRNAs [cytoplasm] → ASP_tRNAs [cytoplasm] + 2 H+ [cytoplasm] + pASP [biomass]

151. pMET_biomass
   Charged MET tRNAs [cytoplasm] + Protein polymerisation cost [cytoplasm] + H2O [cytoplasm] + Protein processing cost [cytoplasm] + Protein translocation cost [cytoplasm] → pMET [biomass] + 2 H+ [cytoplasm] + MET_tRNAs [cytoplasm]

152. pLYS_biomass
   Protein polymerisation cost [cytoplasm] + H2O [cytoplasm] + Protein processing cost [cytoplasm] + Protein translocation cost [cytoplasm] + Charged LYS tRNAs [cytoplasm] → pLYS [biomass] + LYS_tRNAs [cytoplasm] + 2 H+ [cytoplasm]

153. pARG_biomass
   H2O [cytoplasm] + Charged ARG tRNAs [cytoplasm] + Protein polymerisation cost [cytoplasm] + Protein processing cost [cytoplasm] + Protein translocation cost [cytoplasm] → 2 H+ [cytoplasm] + ARG_tRNAs [cytoplasm] + pARG [biomass]

154. pGLY_biomass
   H2O [cytoplasm] + Charged GLY tRNAs [cytoplasm] + Protein processing cost [cytoplasm] + Protein polymerisation cost [cytoplasm] + Protein translocation cost [cytoplasm] → 2 H+ [cytoplasm] + GLY_tRNAs [cytoplasm] + pGLY [biomass]

155. pSER_biomass
   Protein polymerisation cost [cytoplasm] + Protein translocation cost [cytoplasm] + Protein processing cost [cytoplasm] + Charged SER tRNAs [cytoplasm] + H2O [cytoplasm] → pSER [biomass] + SER_tRNAs [cytoplasm] + 2 H+ [cytoplasm]

156. pLEU_biomass
   Protein polymerisation cost [cytoplasm] + H2O [cytoplasm] + Charged LEU tRNAs [cytoplasm] + Protein processing cost [cytoplasm] + Protein translocation cost [cytoplasm] → pLEU [biomass] + 2 H+ [cytoplasm] + LEU_tRNAs [cytoplasm]

157. pTRP_biomass
   Protein polymerisation cost [cytoplasm] + H2O [cytoplasm] + Protein processing cost [cytoplasm] + Protein translocation cost [cytoplasm] + Charged TRP tRNAs [cytoplasm] → Charged TRP tRNAs [cytoplasm] + 2 H+ [cytoplasm] + pTRP [biomass]

158. pPHE_biomass
   Charged PHE tRNAs [cytoplasm] + H2O [cytoplasm] + Protein polymerisation cost [cytoplasm] + Protein processing cost [cytoplasm] + Protein translocation cost [cytoplasm] → 2 H+ [cytoplasm] + pPHE [biomass] + PHE_tRNAs [cytoplasm]

159. pVAL_biomass
   Protein polymerisation cost [cytoplasm] + Charged VAL tRNAs [cytoplasm] + Protein processing cost [cytoplasm] + H2O [cytoplasm] + Protein translocation cost [cytoplasm] → 2 H+ [cytoplasm] + pVAL [biomass] + VAL_tRNAs [cytoplasm]

160. pALA_biomass
   Protein processing cost [cytoplasm] + H2O [cytoplasm] + Protein translocation cost [cytoplasm] + Protein polymerisation cost [cytoplasm] + Charged ALA tRNAs [cytoplasm] → ALA_tRNAs [cytoplasm] + pALA [biomass] + 2 H+ [cytoplasm]

161. pTYR_biomass
   Protein polymerisation cost [cytoplasm] + Protein translocation cost [cytoplasm] + Protein processing cost [cytoplasm] + Charged TYR tRNAs [cytoplasm] + H2O [cytoplasm] → pTYR [biomass] + TYR_tRNAs [cytoplasm] + 2 H+ [cytoplasm]

162. pPRO_biomass
   Protein polymerisation cost [cytoplasm] + H2O [cytoplasm] + Protein processing cost [cytoplasm] + Protein translocation cost [cytoplasm] + Charged PRO tRNAs [cytoplasm] → 2 H+ [cytoplasm] + pPRO [biomass] + Charged PRO tRNAs [cytoplasm]

163. pASN_biomass
   Protein polymerisation cost [cytoplasm] + Charged ASN tRNAs [cytoplasm] + Protein processing cost [cytoplasm] + Protein translocation cost [cytoplasm] + H2O [cytoplasm] → ASN_tRNAs [cytoplasm] + 2 H+ [cytoplasm] + pASN [biomass]

164. pGLN_biomass
   Protein polymerisation cost [cytoplasm] + H2O [cytoplasm] + Protein processing cost [cytoplasm] + Charged GLN tRNAs [cytoplasm] + Protein translocation cost [cytoplasm] → pGLN [biomass] + 2 H+ [cytoplasm] + GLN_tRNAs [cytoplasm]

165. pHIS_biomass
   H2O [cytoplasm] + Charged HIS tRNAs [cytoplasm] + Protein polymerisation cost [cytoplasm] + Protein processing cost [cytoplasm] + Protein translocation cost [cytoplasm] → pHIS [biomass] + 2 H+ [cytoplasm] + HIS_tRNAs [cytoplasm]

166. pCYS_biomass
   H2O [cytoplasm] + Protein polymerisation cost [cytoplasm] + Protein processing cost [cytoplasm] + Protein translocation cost [cytoplasm] + Charged CYS tRNAs [cytoplasm] → Charged CYS tRNAs [cytoplasm] + 2 H+ [cytoplasm] + pCYS [biomass]

167. PROTON_ATPase_c
   H2O [cytoplasm] + 0.35 aATP [cytoplasm] + 0.45 H+ [cytoplasm] + 0.65 ATP [cytoplasm] → 0.3 aPi [cytoplasm] + 0.5 ADP [cytoplasm] + 0.5 aADP [cytoplasm] + H+ [extracellular] + 0.7 Pi [cytoplasm]

168. AMP_ATP_xc
   0.35 aATP [cytoplasm] + 0.65 ATP [cytoplasm] + AMP [peroxisome] + 0.35 H+ [peroxisome] ⇌ AMP [cytoplasm] + 0.35 H+ [cytoplasm] + 0.65 ATP [peroxisome] + 0.35 aATP [peroxisome]

169. Phytenate Alpha-Beta-Oxidation
   NADPH + 7 OXYGEN-MOLECULE + 2-KETOGLUTARATE + 8 NAD + CPD-14927 + 0.7 aATP + 8 H2O + 7 CO-A + 1.3 ATP → 1.3 PPi + 0.7 aPPI + 6 HYDROGEN-PEROXIDE + ISOBUTYRYL-COA + 8 H+ + 2 CARBON-DIOXIDE + 3 ACETYL-COA + 2 AMP + 3 PROPIONYL-COA + 8 NADH + NADP + Succinate  (peroxisome)

170. Beta-Oxidation
   8 H2O + 0.35 aATP + 8 NAD + STEARIC-ACID + 9 CO-A + 8 OXYGEN-MOLECULE + 0.65 ATP → 9 ACETYL-COA + 8 H+ + 0.35 aPPI + 8 HYDROGEN-PEROXIDE + 8 NADH + AMP + 0.65 PPi  (peroxisome)

171. Beta-Oxidation
   8 H2O + 8 NAD + 9 CO-A + 7 OXYGEN-MOLECULE + 0.35 aATP + 0.65 ATP + OLEATE-CPD → 0.65 PPi + 7 HYDROGEN-PEROXIDE + AMP + 0.35 aPPI + 9 ACETYL-COA + 8 NADH + 8 H+  (peroxisome)

172. Beta-Oxidation
   8 H2O + 9 CO-A + Octadecadienoate + 6 OXYGEN-MOLECULE + 8 NAD + 0.65 ATP + 0.35 aATP → 0.65 PPi + 6 HYDROGEN-PEROXIDE + 9 ACETYL-COA + 0.35 aPPI + 8 NADH + AMP + 8 H+  (peroxisome)

173. Beta-Oxidation
   8 H2O + 9 CO-A + 8 NAD + 0.65 ATP + LINOLENIC_ACID + 0.35 aATP + 5 OXYGEN-MOLECULE → 0.65 PPi + 8 NADH + 0.35 aPPI + 5 HYDROGEN-PEROXIDE + 9 ACETYL-COA + AMP + 8 H+  (peroxisome)